Inorganic Ion Transport and Metabolism in Pseudomonas putida KT2440
Subsystem of m9-EX_glc_e:2.48-EX_glcn_e:2.48-EX_fru_e:0.44Context_Model (extrevaro/e-merlin), a genome-scale metabolic model of Pseudomonas putida KT2440. It holds 41 reactions and 67 genes.
The model file names no subsystems; reactions are grouped by the subsystem or pathway that their identifiers have in BiGG, VMH, KEGG or MetaCyc, so a group may be only a fragment of its pathway.

1. Aerobactin reductase
   2 Aerobactin + FADH2 => 2 Aerobactin minus Fe3 + FAD + 2 Fe2+ + 2 H+  (cytosol)

2. Aerobactin secretion (to periplasm)
   Aerobactin minus Fe3 [cytosol] + H+ [periplasm] => Aerobactin minus Fe3 [periplasm] + H+ [cytosol]

3. Iron (Fe+2) transport out via proton antiport (periplasm)
   Fe2+ [cytosol] + H+ [periplasm] => Fe2+ [periplasm] + H+ [cytosol]
   Genes: PP_4774

4. Ferroxidase, EC 1.16.3.1
   4 Fe2+ + 4 H+ + O2 => 4 Iron (Fe3+) + 2 H2O  (periplasm)
   Genes: PP_1082 or PP_2205 or PP_5380

5. Iron (III) transport via ABC system (periplasm to cytoplasm), EC 3.6.3.30
   ATP C10H12N5O13P3 [cytosol] + Iron (Fe3+) [periplasm] + H2O [cytosol] => ADP C10H12N5O10P2 [cytosol] + Iron (Fe3+) [cytosol] + H+ [cytosol] + Phosphate [cytosol]
   Genes: (PP_1078 and PP_4881 and PP_4882) or (PP_1078 and PP_5195 and PP_5196)

6. Aerobactin Fe-loading reaction (spontaneous)
   Aerobactin minus Fe3 + Iron (Fe3+) => Aerobactin  (extracellular space)
   Genes: PP_s0001

7. Calcium / sodium antiporter (1:1)
   Calcium [cytosol] + Sodium [periplasm] <=> Calcium [periplasm] + Sodium [cytosol]
   Genes: PP_0928

8. Cadmium (Cd+2) ABC transporter (periplasm), EC 3.6.3.3, 3.6.3.46
   ATP C10H12N5O13P3 [cytosol] + Cadmium [cytosol] + H2O [cytosol] => ADP C10H12N5O10P2 [cytosol] + Cadmium [periplasm] + H+ [cytosol] + Phosphate [cytosol]
   Genes: PP_5139

9. Cadmium (Cd+2) transport out via proton antiport (periplasm)
   Cadmium [cytosol] + H+ [periplasm] => Cadmium [periplasm] + H+ [cytosol]
   Genes: PP_4774

10. Copper transport in via permease (no H+)
   Copper [periplasm] => Copper [cytosol]

11. FMNH2-dependent monooxygenase, EC 1.14.14.5
   Reduced FMN + Isethionic acid + O2 => FMN C17H19N4O9P + Glycolaldehyde + H2O + H+ + Sulfite  (cytosol)
   Genes: PP_0238 or PP_2765 or PP_3219

12. FMNH2-dependent monooxygenase (methanesulfonate), EC 1.14.14.34, 1.14.14.5, 1.14.14.
   Reduced FMN + Methanesulfonate + O2 => Formaldehyde + FMN C17H19N4O9P + H2O + H+ + Sulfite  (cytosol)
   Genes: PP_0238

13. FMNH2-dependent monooxygenase (ethanesulfonate)
   Ethanesulfonate + Reduced FMN + O2 => Acetaldehyde + FMN C17H19N4O9P + H2O + H+ + Sulfite  (cytosol)
   Genes: PP_0238

14. FMNH2-dependent monooxygenase (butanesulfonate), EC 1.14.14.5
   Butanesulfonate + Reduced FMN + O2 => Butanal C4H8O + FMN C17H19N4O9P + H2O + H+ + Sulfite  (cytosol)
   Genes: PP_0238

15. FMNH2-dependent monooxygenase (sulfoacetate)
   Reduced FMN + O2 + Sulfoacetate => FMN C17H19N4O9P + Glyoxylate + H2O + H+ + Sulfite  (cytosol)
   Genes: PP_0238

16. Mercury (Hg+2) transport out via proton antiport (periplasm)
   H+ [periplasm] + Mercury charged 2 Hg [cytosol] => H+ [cytosol] + Mercury charged 2 Hg [periplasm]
   Genes: PP_4774

17. Magnesium (+2) transport in via diffusion
   Magnesium [periplasm] => Magnesium [cytosol]
   Genes: PP_1843 or PP_4471

18. Molybdate transport via ABC system (periplasm), EC 3.6.3.29
   ATP C10H12N5O13P3 [cytosol] + H2O [cytosol] + Molybdate [periplasm] => ADP C10H12N5O10P2 [cytosol] + H+ [cytosol] + Molybdate [cytosol] + Phosphate [cytosol]
   Genes: PP_3828 and PP_3829 and PP_3830

19. Sodium proton antiporter (H:NA is 1.5) (periplasm)
   3 H+ [periplasm] + 2 Sodium [cytosol] => 3 H+ [cytosol] + 2 Sodium [periplasm]
   Genes: PP_4031

20. Sodium proton antiporter (H:NA is 2) (periplasm)
   2 H+ [periplasm] + Sodium [cytosol] => 2 H+ [cytosol] + Sodium [periplasm]
   Genes: PP_1132 or PP_3958

21. Ammonia reversible transport (periplasm)
   Ammonium [periplasm] <=> Ammonium [cytosol]
   Genes: PP_2106 or PP_5233

22. Nitrite transport in via proton symport, reversible (periplasm)
   H+ [periplasm] + Nitrite [periplasm] <=> H+ [cytosol] + Nitrite [cytosol]
   Genes: PP_1156 or PP_2092

23. O2 transport via diffusion (periplasm)
   O2 [periplasm] <=> O2 [cytosol]
   Genes: PP_s0001

24. Phosphate reversible transport via symport (periplasm)
   H+ [periplasm] + Phosphate [periplasm] <=> H+ [cytosol] + Phosphate [cytosol]
   Genes: PP_1373 or PP_4103

25. Phosphate transport via ABC system (uptake, periplasm), EC 3.6.3.27
   ATP C10H12N5O13P3 [cytosol] + H2O [cytosol] + Phosphate [periplasm] => ADP C10H12N5O10P2 [cytosol] + H+ [cytosol] + 2 Phosphate [cytosol]
   Genes: (PP_2656 and PP_2657 and PP_2658 and PP_2659) or (PP_5326 and PP_5327 and PP_5328 and PP_5329)

26. Sulfate transport in via proton symport (periplasm to cytoplasm)
   H+ [periplasm] + Sulfate [periplasm] => H+ [cytosol] + Sulfate [cytosol]
   Genes: PP_0718 or PP_1407

27. Tungstate transport via ABC system (periplasm), EC 3.6.3.55
   ATP C10H12N5O13P3 [cytosol] + H2O [cytosol] + Tungstate [periplasm] => ADP C10H12N5O10P2 [cytosol] + H+ [cytosol] + Phosphate [cytosol] + Tungstate [cytosol]
   Genes: PP_3828 and PP_3829 and PP_3830

28. Arsenate reductase, EC 1.20.4.1
   Arsenate + 2 Reduced glutathione => Arsenite + Oxidized glutathione + H2O  (cytosol)
   Genes: PP_1645 or PP_1928 or PP_2716

29. Chloride transport out via proton antiport (2:1) (periplasm)
   2 Chloride [periplasm] + H+ [cytosol] => 2 Chloride [cytosol] + H+ [periplasm]
   Genes: PP_3959

30. Potassium transport in via proton symport (periplasm)
   H+ [periplasm] + Potassium [periplasm] => H+ [cytosol] + Potassium [cytosol]
   Genes: PP_1200 or (PP_0065 and PP_3953) or (PP_0065 and PP_4507)

31. Potassium transport out via proton antiport (periplasm)
   H+ [periplasm] + Potassium [cytosol] => H+ [cytosol] + Potassium [periplasm]
   Genes: PP_0713 or PP_3311 or PP_5066 or PP_5246 or (PP_2225 and PP_2226 and PP_2227 and PP_2228 and PP_2229 and PP_2230)

32. Manganese (Mn+2) transport out via proton antiport (periplasm)
   H+ [periplasm] + Manganese [cytosol] => H+ [cytosol] + Manganese [periplasm]
   Genes: PP_4774

33. Manganese Mn2 transport via ABC system periplasm, EC 3.6.3.35
   ATP C10H12N5O13P3 [cytosol] + H2O [cytosol] + Manganese [periplasm] => ADP C10H12N5O10P2 [cytosol] + H+ [cytosol] + Manganese [cytosol] + Phosphate [cytosol]
   Genes: PP_3801 and PP_3802 and PP_3803

34. Nickle (Ni+2) transport out via proton antiport (periplasm)
   H+ [periplasm] + Nickel [cytosol] => H+ [cytosol] + Nickel [periplasm]
   Genes: PP_4774

35. Nickel (+2) transport in via permease (no H+)
   Nickel [periplasm] => Nickel [cytosol]
   Genes: PP_1843

36. Nickle (Ni+2) ABC transporter (periplasm), EC 3.6.3.24
   ATP C10H12N5O13P3 [cytosol] + H2O [cytosol] + Nickel [cytosol] => ADP C10H12N5O10P2 [cytosol] + H+ [cytosol] + Nickel [periplasm] + Phosphate [cytosol]
   Genes: PP_3345 or PP_3346

37. Zinc (Zn+2) ABC transporter, efflux (periplasm), EC 3.6.3.5
   ATP C10H12N5O13P3 [cytosol] + H2O [cytosol] + Zinc [cytosol] => ADP C10H12N5O10P2 [cytosol] + H+ [cytosol] + Phosphate [cytosol] + Zinc [periplasm]
   Genes: PP_0041 or PP_5139

38. Zinc (Zn+2) transport via ABC system (periplasm), EC 3.6.3.5
   ATP C10H12N5O13P3 [cytosol] + H2O [cytosol] + Zinc [periplasm] => ADP C10H12N5O10P2 [cytosol] + H+ [cytosol] + Phosphate [cytosol] + Zinc [cytosol]
   Genes: (PP_0117 and PP_0118 and PP_0120) or (PP_3801 and PP_3802 and PP_3803)

39. Zinc (Zn+2) transport out via proton antiport (periplasm)
   H+ [periplasm] + Zinc [cytosol] => H+ [cytosol] + Zinc [periplasm]
   Genes: PP_4774

40. Cobalt (Co+2) transport out via proton antiport (periplasm)
   Co2+ [cytosol] + H+ [periplasm] => Co2+ [periplasm] + H+ [cytosol]
   Genes: PP_4774

41. Cobalt transport in via permease (no H+)
   Co2+ [periplasm] => Co2+ [cytosol]
   Genes: PP_1843 or PP_2955

Genes: PP_s0001, PP_0928, PP_5139, PP_4774, PP_0238, PP_2765, PP_3219, PP_1078, PP_4881, PP_4882, PP_5195, PP_5196, PP_1082, PP_2205, PP_5380, PP_1200, PP_0065, PP_3953, PP_4507, PP_0713, PP_3311, PP_5066, PP_5246, PP_2225, PP_2226, PP_2227, PP_2228, PP_2229, PP_2230, PP_1843, PP_4471, PP_3801, PP_3802, PP_3803, PP_3828, PP_3829, PP_3830, PP_4031, PP_1132, PP_3958, PP_2106, PP_5233, PP_1156, PP_2092, PP_1373, PP_4103, PP_2656, PP_2657, PP_2658, PP_2659, PP_5326, PP_5327, PP_5328, PP_5329, PP_0718, PP_1407, PP_3345, PP_3346, PP_0041, PP_0117, PP_0118, PP_0120, PP_1645, PP_1928, PP_2716, PP_3959, PP_2955